Pantothenate and CoA biosynthesis in an organism or community that the file does not name
Subsystem of Ochrobactrum_A_rhizosphaerae_MAG_03_testmultiplegenomes (TheMEMOLab/SalmonMicrobialGenomeAtlas_SMGA), a genome-scale metabolic model of an organism or community that the file does not name. It holds 11 reactions and 8 genes.
The model file names no subsystems; reactions are grouped by the subsystem or pathway that their identifiers have in BiGG, VMH, KEGG or MetaCyc, so a group may be only a fragment of its pathway.

reaction | equation | compartment | EC | gene rule | PMID
ATP pantothenate 4 phosphotransferase | ATP + Pantetheine => H+ + ADP + Pantetheine 4'-phosphate | cytosol | 2.7.1.33, 2.7.1.34 | Ochrobactrum_A_rhizosphaerae_MAG_03__testmultiplegenomes.RAST.CDS.3106 | -
ATP pantetheine 4 phosphate adenylyltransferase | ATP + Pantetheine 4'-phosphate => Diphosphate + Dephospho-CoA | cytosol | 2.7.7.3 | Ochrobactrum_A_rhizosphaerae_MAG_03__testmultiplegenomes.RAST.CDS.67 | -
ATP dephospho CoA 3 phosphotransferase | ATP + Dephospho-CoA => H+ + ADP + Coenzyme A | cytosol | 2.7.1.24 | Ochrobactrum_A_rhizosphaerae_MAG_03__testmultiplegenomes.RAST.CDS.3086 | -
2 3 Dihydroxy 3 methylbutanoate NADP plus oxidoreductase isomerizing | H+ + Nicotinamide adenine dinucleotide phosphate - reduced + alac_S <=> Nicotinamide adenine dinucleotide phosphate + (R)-2,3-Dihydroxy-3-methylbutanoate | cytosol | 1.1.1.86 | Ochrobactrum_A_rhizosphaerae_MAG_03__testmultiplegenomes.RAST.CDS.1766 | -
2 3 Dihydroxy 3 methylbutanoate hydro lyase | (R)-2,3-Dihydroxy-3-methylbutanoate => H2O + 3-Methyl-2-oxobutanoate | cytosol | 4.2.1.9 | Ochrobactrum_A_rhizosphaerae_MAG_03__testmultiplegenomes.RAST.CDS.549 | -
5 10 Methylenetetrahydrofolate 3 methyl 2 oxobutanoate hydroxymethyltransferase | H2O + 5,10-Methylenetetrahydrofolate + 3-Methyl-2-oxobutanoate <=> 5,6,7,8-Tetrahydrofolate + 2-Dehydropantoate | cytosol | 2.1.2.11 | Ochrobactrum_A_rhizosphaerae_MAG_03__testmultiplegenomes.RAST.CDS.1332 | -
CoA apo acyl carrier protein pantetheinephosphotransferase | Coenzyme A + Apoprotein <=> Adenosine 3',5'-bisphosphate + ACP | cytosol | 2.7.8.-, 2.7.8.7 | Ochrobactrum_A_rhizosphaerae_MAG_03__testmultiplegenomes.RAST.CDS.2321 | -
ATP pantothenate 4 phosphotransferase | ATP + pnto_R => H+ + ADP + D-4'-Phosphopantothenate | cytosol | 2.7.1.33 | Ochrobactrum_A_rhizosphaerae_MAG_03__testmultiplegenomes.RAST.CDS.3106 | -
4 Phosphopantothenate L cysteine ligase | CTP + L-Cysteine + D-4'-Phosphopantothenate => 2 H+ + Diphosphate + CMP + N-((R)-4-Phosphopantothenoyl)-L-cysteine | cytosol | 6.3.2.5 | Ochrobactrum_A_rhizosphaerae_MAG_03__testmultiplegenomes.RAST.CDS.820 | -
N R 4 Phosphopantothenoyl L cysteine carboxy lyase | H+ + N-((R)-4-Phosphopantothenoyl)-L-cysteine => CO2 + Pantetheine 4'-phosphate | cytosol | 4.1.1.36 | Ochrobactrum_A_rhizosphaerae_MAG_03__testmultiplegenomes.RAST.CDS.820 | -
4 Phosphopantothenate L cysteine ligase | ATP + L-Cysteine + D-4'-Phosphopantothenate => 2 H+ + Diphosphate + AMP + N-((R)-4-Phosphopantothenoyl)-L-cysteine | cytosol | 6.3.2.5, 6.3.2.51 | Ochrobactrum_A_rhizosphaerae_MAG_03__testmultiplegenomes.RAST.CDS.820 | -

Genes: Ochrobactrum_A_rhizosphaerae_MAG_03__testmultiplegenomes.RAST.CDS.3086, Ochrobactrum_A_rhizosphaerae_MAG_03__testmultiplegenomes.RAST.CDS.549, Ochrobactrum_A_rhizosphaerae_MAG_03__testmultiplegenomes.RAST.CDS.1332, Ochrobactrum_A_rhizosphaerae_MAG_03__testmultiplegenomes.RAST.CDS.3106, Ochrobactrum_A_rhizosphaerae_MAG_03__testmultiplegenomes.RAST.CDS.67, Ochrobactrum_A_rhizosphaerae_MAG_03__testmultiplegenomes.RAST.CDS.1766, Ochrobactrum_A_rhizosphaerae_MAG_03__testmultiplegenomes.RAST.CDS.820, Ochrobactrum_A_rhizosphaerae_MAG_03__testmultiplegenomes.RAST.CDS.2321